One subsystem of The Consensus Genome-Scale Metabolic Model of Yeast (hongzhonglu/digital_cell_course), a genome-scale metabolic model of Saccharomyces cerevisiae S288C: 4 reactions.

- lignoceric acid [endoplasmic reticulum membrane] <-> lignoceric acid [endoplasmic reticulum]. lignoceric acid transport, ER membrane-ER, no gene assigned.
- cerotic acid [endoplasmic reticulum membrane] <-> cerotic acid [endoplasmic reticulum]. cerotic acid transport, ER membrane-ER, no gene assigned.
- ergosterol [endoplasmic reticulum] <-> ergosterol [endoplasmic reticulum membrane]. ergosterol transport, ER-ER membrane, no gene assigned.
- phosphate [endoplasmic reticulum] -> phosphate [endoplasmic reticulum membrane]. phosphate transport, ER-ER membrane, no gene assigned.

Subsystem: Transport [erm, er]